Lreu_LR12 (Lactobacillus_reuteri_MM41A_GEM): Glycine and Serine Metabolism
Organism: Limosilactobacillus reuteri
6 reactions and 13 genes.
The model file names no subsystems; reactions are grouped by the subsystem or pathway that their identifiers have in BiGG, VMH, KEGG or MetaCyc, so a group may be only a fragment of its pathway.

1. D-serine dehydrogenase
   Nicotinamide adenine dinucleotide phosphate + D-Serine ⇌ 2-Aminomalonate semialdehyde + H+ + Nicotinamide adenine dinucleotide phosphate - reduced  (cytosol)
   Genes: DKZ23_05910

2. L-serine dehydrogenase, EC 1.1.1.276
   Nicotinamide adenine dinucleotide phosphate + L-Serine ⇌ 2-Aminomalonate semialdehyde + H+ + Nicotinamide adenine dinucleotide phosphate - reduced  (cytosol)
   Genes: DKZ23_05910

3. Glycine hydroxymethyltransferase, reversible, EC 2.1.2.1
   L-Serine + 5,6,7,8-Tetrahydrofolate ⇌ Glycine + H2O + 5,10-Methylenetetrahydrofolate  (cytosol)
   Genes: DKZ23_02300 or DKZ23_01120

4. Glycerate kinase, EC 2.7.1.165, 2.7.1.31
   ATP + (R)-Glycerate → D-Glycerate 2-phosphate + ADP + H+  (cytosol)
   Genes: DKZ23_10075

5. L-serine deaminase, EC 4.3.1.15, 4.3.1.17, 4.3.1.19
   L-Serine → Ammonium + Pyruvate  (cytosol)
   Genes: ((DKZ23_07475 and DKZ23_01480) or (b3708_missing or b1814_missing or DKZ23_07475 or b2797_missing or b3117_missing)) or (DKZ23_07480 and DKZ23_07475)

6. L-threonine dehydrogenase, EC 1.1.1.103
   Nicotinamide adenine dinucleotide + L-Threonine → L-2-Amino-3-oxobutanoate + H+ + Nicotinamide adenine dinucleotide - reduced  (cytosol)
   Genes: b3616_missing or DKZ23_04045

Genes: DKZ23_05910, DKZ23_02300, DKZ23_01120, DKZ23_10075, DKZ23_07475, DKZ23_01480, b3708_missing, b1814_missing, b2797_missing, b3117_missing, DKZ23_07480, b3616_missing, DKZ23_04045